output_orthofinder_from_IAI1 (PaulineGHG/aucomana), a genome-scale metabolic model of an organism or community that the file does not name: subsystems with one or two reactions (part 2 of 6)

- L-arginine + H+ => agmatine + CO2 in the cytosol. biosynthetic arginine decarboxylase, PLP-binding, encoded by (EC042_3147) or (EC042_4483).
- S-adenosyl-L-methionine + H+ => CO2 + S-adenosyl 3-(methylsulfanyl)propylamine in the cytosol. S-adenosylmethionine decarboxylase, encoded by EC042_0119.
Subsystem: spermidine biosynthesis III

- L-aspartate + ATP + L-citrulline => H+ + L-arginino-succinate + diphosphate + AMP in the cytosol. argininosuccinate synthetase, encoded by EC042_3463.
- L-arginino-succinate <=> fumarate + L-arginine in the cytosol. argininosuccinate lyase, encoded by EC042_4335.
Subsystem: nitric oxide biosynthesis II (mammals)

- ATP + L-aspartate + ammonium => diphosphate + AMP + L-asparagine + H+ in the cytosol. asparagine synthetase A, encoded by (EC042_4131) or (EC042_0702).
Subsystem: L-asparagine biosynthesis II

- ATP + L-aspartate + L-glutamine + H2O => AMP + diphosphate + L-asparagine + L-glutamate + H+ in the cytosol. asparagine synthetase B, encoded by EC042_0702.
Subsystem: L-asparagine biosynthesis I

- L-aspartate + 2-oxoglutarate <=> oxaloacetate + L-glutamate in the cytosol. aspartate aminotransferase, PLP-dependent, encoded by EC042_1019.
- L-aspartate <=> fumarate + ammonium in the cytosol. aspartate ammonia-lyase, encoded by EC042_4615.
Subsystem: L-glutamate degradation II

- L-aspartate + 2-oxoglutarate <=> oxaloacetate + L-glutamate in the cytosol. aspartate aminotransferase, PLP-dependent, encoded by EC042_1019.
Subsystem: L-aspartate degradation I

- L-asparagine + H2O => L-aspartate + ammonium in the cytosol. periplasmic L-asparaginase II, encoded by (EC042_1933) or (EC042_3164).
- L-aspartate + 2-oxoglutarate <=> oxaloacetate + L-glutamate in the cytosol. aspartate aminotransferase, PLP-dependent, encoded by EC042_1019.
Subsystem: L-asparagine degradation III (mammalian)

- L-aspartate + 2-oxoglutarate <=> oxaloacetate + L-glutamate in the cytosol. aspartate aminotransferase, PLP-dependent, encoded by EC042_1019.
- (S)-malate + NAD+ <=> oxaloacetate + NADH + H+ in the cytosol. malate dehydrogenase, NAD(P)-binding, encoded by (EC042_3521) or (EC042_1612).
Subsystem: L-aspartate degradation II

- L-aspartate + 2-oxoglutarate <=> oxaloacetate + L-glutamate in the cytosol. aspartate aminotransferase, PLP-dependent, encoded by EC042_1019.
Subsystem: L-aspartate biosynthesis

- L-asparagine + H2O => L-aspartate + ammonium in the cytosol. periplasmic L-asparaginase II, encoded by (EC042_1933) or (EC042_3164).
- L-aspartate <=> fumarate + ammonium in the cytosol. aspartate ammonia-lyase, encoded by EC042_4615.
Subsystem: superpathway of L-aspartate and L-asparagine biosynthesis

- L-asparagine + H2O => L-aspartate + ammonium in the cytosol. periplasmic L-asparaginase II, encoded by (EC042_1933) or (EC042_3164).
Subsystem: L-asparagine degradation I

- NADP+ + L-aspartate 4-semialdehyde + phosphate <=> L-aspartyl-4-phosphate + NADPH + H+ in the cytosol. aspartate-semialdehyde dehydrogenase, NAD(P)-binding, encoded by EC042_3700.
- L-aspartate + ATP => L-aspartyl-4-phosphate + ADP in the cytosol. fused aspartokinase I; homoserine dehydrogenase I, encoded by (EC042_0001) or (EC042_4393) or (EC042_4314).
Subsystem: platensimycin biosynthesis

- NADP+ + L-aspartate 4-semialdehyde + phosphate <=> L-aspartyl-4-phosphate + NADPH + H+ in the cytosol. aspartate-semialdehyde dehydrogenase, NAD(P)-binding, encoded by EC042_3700.
- L-aspartate + ATP => L-aspartyl-4-phosphate + ADP in the cytosol. fused aspartokinase I; homoserine dehydrogenase I, encoded by (EC042_0001) or (EC042_4393) or (EC042_4314).
Subsystem: 3-dehydroquinate biosynthesis II (archaea)

- NADP+ + L-aspartate 4-semialdehyde + phosphate <=> L-aspartyl-4-phosphate + NADPH + H+ in the cytosol. aspartate-semialdehyde dehydrogenase, NAD(P)-binding, encoded by EC042_3700.
- L-aspartate + ATP => L-aspartyl-4-phosphate + ADP in the cytosol. fused aspartokinase I; homoserine dehydrogenase I, encoded by (EC042_0001) or (EC042_4393) or (EC042_4314).
Subsystem: grixazone biosynthesis

- NADP+ + L-aspartate 4-semialdehyde + phosphate <=> L-aspartyl-4-phosphate + NADPH + H+ in the cytosol. aspartate-semialdehyde dehydrogenase, NAD(P)-binding, encoded by EC042_3700.
- L-aspartate + ATP => L-aspartyl-4-phosphate + ADP in the cytosol. fused aspartokinase I; homoserine dehydrogenase I, encoded by (EC042_0001) or (EC042_4393) or (EC042_4314).
Subsystem: spermidine biosynthesis II

- NADP+ + L-aspartate 4-semialdehyde + phosphate <=> L-aspartyl-4-phosphate + NADPH + H+ in the cytosol. aspartate-semialdehyde dehydrogenase, NAD(P)-binding, encoded by EC042_3700.
- L-aspartate + ATP => L-aspartyl-4-phosphate + ADP in the cytosol. fused aspartokinase I; homoserine dehydrogenase I, encoded by (EC042_0001) or (EC042_4393) or (EC042_4314).
Subsystem: ectoine biosynthesis

- NADP+ + L-aspartate 4-semialdehyde + phosphate <=> L-aspartyl-4-phosphate + NADPH + H+ in the cytosol. aspartate-semialdehyde dehydrogenase, NAD(P)-binding, encoded by EC042_3700.
- L-aspartate + ATP => L-aspartyl-4-phosphate + ADP in the cytosol. fused aspartokinase I; homoserine dehydrogenase I, encoded by (EC042_0001) or (EC042_4393) or (EC042_4314).
Subsystem: L-methionine biosynthesis IV

- NADP+ + L-aspartate 4-semialdehyde + phosphate <=> L-aspartyl-4-phosphate + NADPH + H+ in the cytosol. aspartate-semialdehyde dehydrogenase, NAD(P)-binding, encoded by EC042_3700.
- L-aspartate + ATP => L-aspartyl-4-phosphate + ADP in the cytosol. fused aspartokinase I; homoserine dehydrogenase I, encoded by (EC042_0001) or (EC042_4393) or (EC042_4314).
Subsystem: norspermidine biosynthesis

- H+ + L-aspartate => β-alanine + CO2 in the cytosol. aspartate 1-decarboxylase, encoded by EC042_0130.
Subsystem: beta-alanine biosynthesis III

- ATP [cytosol] + H2O [cytosol] + 3 H+ [cytosol] <=> ADP [cytosol] + phosphate [cytosol] + 4 H+ [extracellular]. F1 sector of membrane-bound ATP synthase, encoded by (EC042_4126) or (EC042_4119) or (EC042_4118) or (EC042_4123) or (EC042_3069 and EC042_2100 and EC042_0257) or (EC042_4125) or (EC042_4120) or (EC042_4124) or (EC042_4122) or (EC042_4121).
Subsystem: ATP biosynthesis

- betaine aldehyde + H2O + NAD+ <=> 2 H+ + glycine betaine + NADH in the cytosol. betaine aldehyde dehydrogenase, NAD-dependent, encoded by EC042_0345.
Subsystem: glycine betaine biosynthesis II (Gram-positive bacteria)

- choline + an oxidized unknown electron carrier <=> betaine aldehyde + a reduced unknown two electron carrier in the cytosol. choline dehydrogenase, a flavoprotein, encoded by EC042_0344.
- betaine aldehyde + H2O + NAD+ <=> 2 H+ + glycine betaine + NADH in the cytosol. betaine aldehyde dehydrogenase, NAD-dependent, encoded by EC042_0345.
Subsystem: glycine betaine biosynthesis I (Gram-negative bacteria)

- betaine aldehyde + H2O + NAD+ <=> 2 H+ + glycine betaine + NADH in the cytosol. betaine aldehyde dehydrogenase, NAD-dependent, encoded by EC042_0345.
Subsystem: glycine betaine biosynthesis III (plants)

- betaine aldehyde + H2O + NAD+ <=> 2 H+ + glycine betaine + NADH in the cytosol. betaine aldehyde dehydrogenase, NAD-dependent, encoded by EC042_0345.
Subsystem: choline degradation IV

- choline + an oxidized unknown electron carrier <=> betaine aldehyde + a reduced unknown two electron carrier in the cytosol. choline dehydrogenase, a flavoprotein, encoded by EC042_0344.
- betaine aldehyde + H2O + NAD+ <=> 2 H+ + glycine betaine + NADH in the cytosol. betaine aldehyde dehydrogenase, NAD-dependent, encoded by EC042_0345.
Subsystem: choline degradation I

- a β-D-glucuronoside + H2O => D-glucopyranuronate + an alcohol in the cytosol. beta-D-glucuronidase, encoded by EC042_1785.
- aldehydo-D-glucuronate <=> D-fructuronate in the cytosol. uronate isomerase, encoded by EC042_3386.
Subsystem: beta-D-glucuronide and D-glucuronate degradation

- lactose + H2O => β-D-galactopyranose + D-glucopyranose in the cytosol. beta-D-galactosidase, encoded by EC042_0381.
Subsystem: lactose degradation III

- L-isoleucine + 2-oxoglutarate <=> L-glutamate + (3S)-3-methyl-2-oxopentanoate in the cytosol. branched-chain amino-acid aminotransferase, encoded by EC042_4148.
- ATP + 2-methylbutanoate + CoA => diphosphate + AMP + (2S)-2-methylbutanoyl-CoA in the cytosol. acetyl-CoA synthetase, encoded by EC042_4440.
Subsystem: L-isoleucine biosynthesis V

- L-isoleucine + 2-oxoglutarate <=> L-glutamate + (3S)-3-methyl-2-oxopentanoate in the cytosol. branched-chain amino-acid aminotransferase, encoded by EC042_4148.
Subsystem: PWY-8184

- L-isoleucine + 2-oxoglutarate <=> L-glutamate + (3S)-3-methyl-2-oxopentanoate in the cytosol. branched-chain amino-acid aminotransferase, encoded by EC042_4148.
Subsystem: anteiso-branched-chain fatty acid biosynthesis

- L-isoleucine + 2-oxoglutarate <=> L-glutamate + (3S)-3-methyl-2-oxopentanoate in the cytosol. branched-chain amino-acid aminotransferase, encoded by EC042_4148.
Subsystem: L-isoleucine degradation II

- L-isoleucine + 2-oxoglutarate <=> L-glutamate + (3S)-3-methyl-2-oxopentanoate in the cytosol. branched-chain amino-acid aminotransferase, encoded by EC042_4148.
Subsystem: L-isoleucine degradation I

- L-leucine + 2-oxoglutarate <=> L-glutamate + 4-methyl-2-oxopentanoate in the cytosol. branched-chain amino-acid aminotransferase, encoded by EC042_4148.
Subsystem: L-leucine degradation III

- L-leucine + 2-oxoglutarate <=> L-glutamate + 4-methyl-2-oxopentanoate in the cytosol. branched-chain amino-acid aminotransferase, encoded by EC042_4148.
Subsystem: L-leucine degradation IV (Stickland reaction)

- L-leucine + 2-oxoglutarate <=> L-glutamate + 4-methyl-2-oxopentanoate in the cytosol. branched-chain amino-acid aminotransferase, encoded by EC042_4148.
Subsystem: odd iso-branched-chain fatty acid biosynthesis

- L-leucine + 2-oxoglutarate <=> L-glutamate + 4-methyl-2-oxopentanoate in the cytosol. branched-chain amino-acid aminotransferase, encoded by EC042_4148.
- 3-methylbutanoyl-CoA + an oxidized electron-transfer flavoprotein + H+ => 3-methylcrotonyl-CoA + a reduced electron-transfer flavoprotein in the cytosol. isovaleryl CoA dehydrogenase, encoded by EC042_4667.
Subsystem: L-leucine degradation I

- L-leucine + 2-oxoglutarate <=> L-glutamate + 4-methyl-2-oxopentanoate in the cytosol. branched-chain amino-acid aminotransferase, encoded by EC042_4148.
Subsystem: L-leucine degradation V (oxidative Stickland reaction)

- L-valine + 2-oxoglutarate <=> L-glutamate + 3-methyl-2-oxobutanoate in the cytosol. branched-chain amino-acid aminotransferase, encoded by EC042_4148.
Subsystem: even iso-branched-chain fatty acid biosynthesis

- L-valine + 2-oxoglutarate <=> L-glutamate + 3-methyl-2-oxobutanoate in the cytosol. branched-chain amino-acid aminotransferase, encoded by EC042_4148.
- pyruvate + L-valine <=> L-alanine + 3-methyl-2-oxobutanoate in the cytosol. valine-pyruvate aminotransferase, encoded by EC042_3878.
Subsystem: L-alanine biosynthesis I

- L-valine + 2-oxoglutarate <=> L-glutamate + 3-methyl-2-oxobutanoate in the cytosol. branched-chain amino-acid aminotransferase, encoded by EC042_4148.
Subsystem: L-valine degradation II

- L-valine + 2-oxoglutarate <=> L-glutamate + 3-methyl-2-oxobutanoate in the cytosol. branched-chain amino-acid aminotransferase, encoded by EC042_4148.
Subsystem: L-valine degradation I

- L-valine + 2-oxoglutarate <=> L-glutamate + 3-methyl-2-oxobutanoate in the cytosol. branched-chain amino-acid aminotransferase, encoded by EC042_4148.
Subsystem: L-valine degradation III (oxidative Stickland reaction)

- 2 hydrogen peroxide => 2 H2O + dioxygen in the cytosol. hydroperoxidase HPII(III) (catalase), encoded by (EC042_1897) or (EC042_4318).
- 2 superoxide + 2 H+ => hydrogen peroxide + dioxygen in the cytosol. superoxide dismutase, Cu, Zn, encoded by (EC042_1825) or (EC042_4281) or (EC042_1816).
Subsystem: superoxide radicals degradation

- 2 hydrogen peroxide => 2 H2O + dioxygen in the cytosol. hydroperoxidase HPII(III) (catalase), encoded by (EC042_1897) or (EC042_4318).
Subsystem: methanol oxidation to formaldehyde IV

- UDP-α-D-glucose + cellulose => cellulose + UDP in the cytosol. cellulose synthase, catalytic subunit, encoded by (EC042_3832) or (EC042_3833).
Subsystem: cellulose biosynthesis

- chorismate <=> prephenate in the cytosol. fused chorismate mutase P; prephenate dehydratase, encoded by (EC042_2799) or (EC042_2800).
Subsystem: salinosporamide A biosynthesis

- chorismate <=> prephenate in the cytosol. fused chorismate mutase P; prephenate dehydratase, encoded by (EC042_2799) or (EC042_2800).
Subsystem: bacilysin biosynthesis

- chorismate <=> prephenate in the cytosol. fused chorismate mutase P; prephenate dehydratase, encoded by (EC042_2799) or (EC042_2800).
Subsystem: L-tyrosine biosynthesis II

- chorismate <=> prephenate in the cytosol. fused chorismate mutase P; prephenate dehydratase, encoded by (EC042_2799) or (EC042_2800).
Subsystem: L-phenylalanine biosynthesis II

- chorismate <=> prephenate in the cytosol. fused chorismate mutase P; prephenate dehydratase, encoded by (EC042_2799) or (EC042_2800).
Subsystem: L-tyrosine biosynthesis III

- a citryl-holo [citrate lyase acyl-carrier protein] => oxaloacetate + an acetyl-holo [citrate lyase acyl-carrier protein] + H+ in the cytosol. citrate lyase, encoded by (EC042_0653A) or (EC042_0652) or (EC042_0653).
- citrate + an acetyl-holo [citrate lyase acyl-carrier protein] + H+ => a citryl-holo [citrate lyase acyl-carrier protein] + acetate in the cytosol. citrate lyase, encoded by (EC042_0653A) or (EC042_0652) or (EC042_0653).
Subsystem: citrate degradation

- cob(I)alamin-[corrinoid adenosyltranferase] + ATP => adenosylcob(III)alamin-[corrinoid adenosyltranferase] + triphosphate in the cytosol. cob(I)alamin adenolsyltransferase/cobinamide ATP-dependent adenolsyltransferase, encoded by EC042_0748 and EC042_1395.
Subsystem: cobalamin salvage (eukaryotic)

- adenosylcobinamide-GDP + α-ribazole 5'-phosphate => adenosylcobalamin 5'-phosphate + GMP + H+ in the cytosol. cobalamin 5'-phosphate synthase, encoded by EC042_2230.
- adenosylcobalamin 5'-phosphate + H2O => adenosylcobalamin + phosphate in the cytosol. putative phosphatase with phosphoglycerate mutase domain, encoded by EC042_0673.
Subsystem: adenosylcobalamin biosynthesis from adenosylcobinamide-GDP II

- H+ + adenosyl-cobinamide phosphate + GTP => adenosylcobinamide-GDP + diphosphate in the cytosol. bifunctional cobinamide kinase and cobinamide phosphate guanylyltransferase, encoded by EC042_2231.
- a [reduced flavoprotein] + 2 cob(II)yrinate a,c-diamide-[corrinoid adenosyltranferase] => an [oxidized flavoprotein] + 2 cob(I)yrinate a,c-diamide-[corrinoid adenosyltranferase] + 2 H+ in the cytosol. flavodoxin 1, encoded by EC042_0712.
Subsystem: adenosylcobinamide-GDP biosynthesis from cobyrinate a,c-diamide

- ATP + L-glutamine + UTP + H2O => 2 H+ + ADP + phosphate + CTP + L-glutamate in the cytosol. CTP synthetase, encoded by EC042_2979.
Subsystem: UTP and CTP dephosphorylation II

- ATP + L-glutamine + UTP + H2O => 2 H+ + ADP + phosphate + CTP + L-glutamate in the cytosol. CTP synthetase, encoded by EC042_2979.
- ATP + UMP => ADP + UDP in the cytosol. cytidylate kinase, encoded by (EC042_0169) or (EC042_1000).
Subsystem: UTP and CTP de novo biosynthesis

- H2O + a cyclodextrin => a maltodextrin in the cytosol. Neopullulanase, encoded by EC042_0435.
Subsystem: starch degradation IV

- H2O + a cyclodextrin => a maltodextrin in the cytosol. Neopullulanase, encoded by EC042_0435.
- α-D-glucopyranose 1-phosphate <=> D-glucopyranose 6-phosphate in the cytosol. phosphoglucomutase, encoded by EC042_0716.
Subsystem: starch degradation III

- O-succinyl-L-homoserine + L-cysteine <=> L-cystathionine + H+ + succinate in the cytosol. cystathionine gamma-synthase, PLP-dependent, encoded by EC042_4313.
- L-cystathionine + H2O => L-homocysteine + pyruvate + ammonium in the cytosol. cystathionine beta-lyase, PLP-dependent, encoded by (EC042_3297) or (EC042_1790).
Subsystem: homocysteine and cysteine interconversion

- cytidine + H2O => D-ribofuranose + cytosine in the cytosol. ribonucleoside hydrolase 1, encoded by (EC042_0686) or (EC042_2395) or (EC042_0032).
- cytosine + H+ + H2O => uracil + ammonium in the cytosol. cytosine deaminase, encoded by EC042_0374.
Subsystem: pyrimidine ribonucleosides salvage III

- cytosine + H+ + H2O => uracil + ammonium in the cytosol. cytosine deaminase, encoded by EC042_0374.
Subsystem: pyrimidine nucleobases salvage II

- H+ + cytidine + H2O => uridine + ammonium in the cytosol. cytidine/deoxycytidine deaminase, encoded by EC042_2375.
- uridine + H2O => D-ribofuranose + uracil in the cytosol. ribonucleoside hydrolase 1, encoded by (EC042_0686) or (EC042_2395) or (EC042_0032).
Subsystem: pyrimidine ribonucleosides salvage II

- H+ + cytidine + H2O => uridine + ammonium in the cytosol. cytidine/deoxycytidine deaminase, encoded by EC042_2375.
- phosphate + uridine <=> α-D-ribose-1-phosphate + uracil in the cytosol. uridine phosphorylase, encoded by (EC042_4211) or (EC042_4656).
Subsystem: pyrimidine ribonucleosides degradation

- D-Arabinose <=> D-ribulose in the cytosol. L-fucose isomerase, encoded by EC042_3001.
Subsystem: D-arabinose degradation II

- 2-dehydro-3-deoxy-D-galactonate + ATP => H+ + 2-dehydro-3-deoxy-D-galactonate 6-phosphate + ADP in the cytosol. 2-oxo-3-deoxygalactonate kinase, encoded by EC042_4050.
- 2-dehydro-3-deoxy-D-galactonate 6-phosphate <=> D-glyceraldehyde 3-phosphate + pyruvate in the cytosol. 2-oxo-3-deoxygalactonate 6-phosphate aldolase, encoded by EC042_4049.
Subsystem: L-glucose degradation

- 2-dehydro-3-deoxy-D-gluconate + ATP => H+ + 2-dehydro-3-deoxy-D-gluconate 6-phosphate + ADP in the cytosol. ketodeoxygluconokinase, encoded by EC042_3821.
Subsystem: alginate degradation

- 2-dehydro-3-deoxy-D-gluconate + ATP => H+ + 2-dehydro-3-deoxy-D-gluconate 6-phosphate + ADP in the cytosol. ketodeoxygluconokinase, encoded by EC042_3821.
- 2-dehydro-3-deoxy-D-gluconate 6-phosphate => pyruvate + D-glyceraldehyde 3-phosphate in the cytosol. multifunctional 2-keto-3-deoxygluconate 6-phosphate aldolase and 2-keto-4-hydroxyglutarate aldolase and oxaloacetate decarboxylase, encoded by EC042_2017.
Subsystem: 3,6-anhydro-alpha-L-galactopyranose degradation

- 2,3-dihydroxybenzoate + ATP + H+ => (2,3-dihydroxybenzoyl)adenylate + diphosphate in the cytosol. phosphopantetheinyltransferase component of enterobactin synthase, encoded by (EC042_0624) or (EC042_0632) or (EC042_0620).
- (2,3-dihydroxybenzoyl)adenylate + an aryl-carrier protein => a 2,3-dihydroxybenzoyl-[aryl-carrier protein] + AMP + H+ in the cytosol. 2,3-dihydroxybenzoate-AMP ligase component of enterobactin synthase multienzyme complex, encoded by EC042_0632.
Subsystem: anguibactin biosynthesis

- 2,3-dihydroxybenzoate + ATP + H+ => (2,3-dihydroxybenzoyl)adenylate + diphosphate in the cytosol. phosphopantetheinyltransferase component of enterobactin synthase, encoded by (EC042_0624) or (EC042_0632) or (EC042_0620).
- (2,3-dihydroxybenzoyl)adenylate + a holo-[VibB aryl-carrier protein] => AMP + H+ + a 2,3-dihydroxybenzoyl-[VibB] in the cytosol. 2,3-dihydroxybenzoate-AMP ligase component of enterobactin synthase multienzyme complex, encoded by EC042_0632.
Subsystem: vibriobactin biosynthesis

- 2,3-dihydroxybenzoate + ATP + H+ => (2,3-dihydroxybenzoyl)adenylate + diphosphate in the cytosol. phosphopantetheinyltransferase component of enterobactin synthase, encoded by (EC042_0624) or (EC042_0632) or (EC042_0620).
- (2,3-dihydroxybenzoyl)adenylate + an aryl-carrier protein => a 2,3-dihydroxybenzoyl-[aryl-carrier protein] + AMP + H+ in the cytosol. 2,3-dihydroxybenzoate-AMP ligase component of enterobactin synthase multienzyme complex, encoded by EC042_0632.
Subsystem: acinetobactin biosynthesis

- 2,3-dihydroxybenzoate + ATP + H+ => (2,3-dihydroxybenzoyl)adenylate + diphosphate in the cytosol. phosphopantetheinyltransferase component of enterobactin synthase, encoded by (EC042_0624) or (EC042_0632) or (EC042_0620).
- (2,3-dihydroxybenzoyl)adenylate + a holo-[DhbB aryl-carrier protein] => a 2,3-dihydroxybenzoyl-[DhbB aryl-carrier protein] + AMP + H+ in the cytosol. 2,3-dihydroxybenzoate-AMP ligase component of enterobactin synthase multienzyme complex, encoded by EC042_0632.
Subsystem: bacillibactin biosynthesis

- ATP + a 1,2-diacyl-sn-glycerol => H+ + a 1,2-diacyl-sn-glycerol 3-phosphate + ADP in the cytosol. diacylglycerol kinase, encoded by EC042_4411.
Subsystem: phosphatidate metabolism, as a signaling molecule

- 13-sophorosyloxydocosanoate 6',6''-diacetate + H2O => H+ + 13-[O(2')-β-D-glucopyranosyl-β-D-glucopyranosyloxy]docosanoate O(6'')-acetate + acetate in the cytosol. 13-sophorosyloxydocosanoate 6',6''-diacetate-esterase, encoded by EC042_0514.
- 13-[O(2')-β-D-glucopyranosyl-β-D-glucopyranosyloxy]docosanoate O(6'')-acetate + H2O => H+ + sophorosyloxydocosanoate + acetate in the cytosol. 13-[O(2')-β-D-glucopyranosyl-β-D-glucopyranosyloxy]docosanoate O(6'')-acetate-esterase, encoded by EC042_0514.
Subsystem: sophorosyloxydocosanoate deacetylation

- a menaquinol [cytosol] + dimethyl sulfoxide [extracellular] => a menaquinone [cytosol] + H2O [extracellular] + dimethyl sulfide [extracellular]. dimethyl sulfoxide reductase, anaerobic, encoded by (EC042_0986) or (EC042_0988) or (EC042_0987).
Subsystem: NADH to dimethyl sulfoxide electron transfer

- a menaquinol [cytosol] + dimethyl sulfoxide [extracellular] => a menaquinone [cytosol] + H2O [extracellular] + dimethyl sulfide [extracellular]. dimethyl sulfoxide reductase, anaerobic, encoded by (EC042_0986) or (EC042_0988) or (EC042_0987).
- a menaquinone [cytosol] + 2 H+ [cytosol] + H2 [extracellular] <=> a menaquinol [cytosol] + 2 H+ [extracellular]. hydrogen:menaquinone oxidoreductase, encoded by (EC042_3284) or (EC042_3285) or (EC042_3287) or (EC042_3286).
Subsystem: hydrogen to dimethyl sulfoxide electron transfer

- a menaquinol [cytosol] + dimethyl sulfoxide [extracellular] => a menaquinone [cytosol] + H2O [extracellular] + dimethyl sulfide [extracellular]. dimethyl sulfoxide reductase, anaerobic, encoded by (EC042_0986) or (EC042_0988) or (EC042_0987).
- a menaquinone [cytosol] + 2 H+ [cytosol] + formate [extracellular] => a menaquinol [cytosol] + CO2 [extracellular] + H+ [extracellular]. formate dehydrogenase (menaquinone), encoded by (EC042_1604) or (EC042_1608) or (EC042_4267) or (EC042_4266) or (EC042_1607) or (EC042_4268).
Subsystem: formate to dimethyl sulfoxide electron transfer

- (R)-lactate + NAD+ <=> pyruvate + NADH + H+ in the cytosol. fermentative D-lactate dehydrogenase, NAD-dependent, encoded by (EC042_2366) or (EC042_1527).
Subsystem: L-alanine degradation II (to D-lactate)

- (R)-lactate + NAD+ <=> pyruvate + NADH + H+ in the cytosol. fermentative D-lactate dehydrogenase, NAD-dependent, encoded by (EC042_2366) or (EC042_1527).
Subsystem: PWY-8274

- (R)-lactate + NAD+ <=> pyruvate + NADH + H+ in the cytosol. fermentative D-lactate dehydrogenase, NAD-dependent, encoded by (EC042_2366) or (EC042_1527).
Subsystem: PWY-8188

- all-trans-octaprenyl diphosphate + 1,4-dihydroxy-2-naphthoate + H+ => demethylmenaquinol-8 + diphosphate + CO2 in the cytosol. 1,4-dihydroxy-2-naphthoate octaprenyltransferase, encoded by EC042_4304.
Subsystem: demethylmenaquinol-8 biosynthesis I

- dTTP + H+ + α-D-glucopyranose 1-phosphate => dTDP-α-D-glucose + diphosphate in the cytosol. glucose-1-phosphate thymidylyltransferase, encoded by EC042_4166.
- dTDP-α-D-glucose => H2O + dTDP-4-dehydro-6-deoxy-α-D-glucopyranose in the cytosol. dTDP-glucose 4,6-dehydratase, encoded by EC042_4165.
Subsystem: dTDP-D-olivose, dTDP-D-oliose and dTDP-D-mycarose biosynthesis

- dTTP + H+ + α-D-glucopyranose 1-phosphate => dTDP-α-D-glucose + diphosphate in the cytosol. glucose-1-phosphate thymidylyltransferase, encoded by EC042_4166.
- dTDP-α-D-glucose => H2O + dTDP-4-dehydro-6-deoxy-α-D-glucopyranose in the cytosol. dTDP-glucose 4,6-dehydratase, encoded by EC042_4165.
Subsystem: dTDP-D-desosamine biosynthesis

- dTTP + H+ + α-D-glucopyranose 1-phosphate => dTDP-α-D-glucose + diphosphate in the cytosol. glucose-1-phosphate thymidylyltransferase, encoded by EC042_4166.
- dTDP-α-D-glucose => H2O + dTDP-4-dehydro-6-deoxy-α-D-glucopyranose in the cytosol. dTDP-glucose 4,6-dehydratase, encoded by EC042_4165.
Subsystem: dTDP-D-forosamine biosynthesis

- dTTP + H+ + α-D-glucopyranose 1-phosphate => dTDP-α-D-glucose + diphosphate in the cytosol. glucose-1-phosphate thymidylyltransferase, encoded by EC042_4166.
- dTDP-α-D-glucose => H2O + dTDP-4-dehydro-6-deoxy-α-D-glucopyranose in the cytosol. dTDP-glucose 4,6-dehydratase, encoded by EC042_4165.
Subsystem: dTDP-beta-L-4-epi-vancosamine biosynthesis

- dTTP + H+ + α-D-glucopyranose 1-phosphate => dTDP-α-D-glucose + diphosphate in the cytosol. glucose-1-phosphate thymidylyltransferase, encoded by EC042_4166.
- dTDP-α-D-glucose => H2O + dTDP-4-dehydro-6-deoxy-α-D-glucopyranose in the cytosol. dTDP-glucose 4,6-dehydratase, encoded by EC042_4165.
Subsystem: dTDP-L-rhamnose biosynthesis

- dTTP + H+ + α-D-glucopyranose 1-phosphate => dTDP-α-D-glucose + diphosphate in the cytosol. glucose-1-phosphate thymidylyltransferase, encoded by EC042_4166.
- dTDP-α-D-glucose => H2O + dTDP-4-dehydro-6-deoxy-α-D-glucopyranose in the cytosol. dTDP-glucose 4,6-dehydratase, encoded by EC042_4165.
Subsystem: dTDP-D-beta-fucofuranose biosynthesis

- dTTP + H+ + α-D-glucopyranose 1-phosphate => dTDP-α-D-glucose + diphosphate in the cytosol. glucose-1-phosphate thymidylyltransferase, encoded by EC042_4166.
- dTDP-α-D-glucose => H2O + dTDP-4-dehydro-6-deoxy-α-D-glucopyranose in the cytosol. dTDP-glucose 4,6-dehydratase, encoded by EC042_4165.
Subsystem: dTDP-4-O-demethyl-beta-L-noviose biosynthesis

- dTTP + H+ + α-D-glucopyranose 1-phosphate => dTDP-α-D-glucose + diphosphate in the cytosol. glucose-1-phosphate thymidylyltransferase, encoded by EC042_4166.
- dTDP-α-D-glucose => H2O + dTDP-4-dehydro-6-deoxy-α-D-glucopyranose in the cytosol. dTDP-glucose 4,6-dehydratase, encoded by EC042_4165.
Subsystem: dTDP-alpha-D-mycaminose biosynthesis

- dTTP + H+ + α-D-glucopyranose 1-phosphate => dTDP-α-D-glucose + diphosphate in the cytosol. glucose-1-phosphate thymidylyltransferase, encoded by EC042_4166.
- dTDP-α-D-glucose => H2O + dTDP-4-dehydro-6-deoxy-α-D-glucopyranose in the cytosol. dTDP-glucose 4,6-dehydratase, encoded by EC042_4165.
Subsystem: dTDP-D-ravidosamine and dTDP-4-acetyl-D-ravidosamine biosynthesis

- dTTP + H+ + α-D-glucopyranose 1-phosphate => dTDP-α-D-glucose + diphosphate in the cytosol. glucose-1-phosphate thymidylyltransferase, encoded by EC042_4166.
- dTDP-α-D-glucose => H2O + dTDP-4-dehydro-6-deoxy-α-D-glucopyranose in the cytosol. dTDP-glucose 4,6-dehydratase, encoded by EC042_4165.
Subsystem: dTDP-6-deoxy-alpha-D-allose biosynthesis

- dTTP + H+ + α-D-glucopyranose 1-phosphate => dTDP-α-D-glucose + diphosphate in the cytosol. glucose-1-phosphate thymidylyltransferase, encoded by EC042_4166.
- dTDP-α-D-glucose => H2O + dTDP-4-dehydro-6-deoxy-α-D-glucopyranose in the cytosol. dTDP-glucose 4,6-dehydratase, encoded by EC042_4165.
Subsystem: dTDP-beta-L-digitoxose biosynthesis

- dTTP + H+ + α-D-glucopyranose 1-phosphate => dTDP-α-D-glucose + diphosphate in the cytosol. glucose-1-phosphate thymidylyltransferase, encoded by EC042_4166.
- dTDP-α-D-glucose => H2O + dTDP-4-dehydro-6-deoxy-α-D-glucopyranose in the cytosol. dTDP-glucose 4,6-dehydratase, encoded by EC042_4165.
Subsystem: dTDP-L-megosamine biosynthesis

- dTTP + H+ + α-D-glucopyranose 1-phosphate => dTDP-α-D-glucose + diphosphate in the cytosol. glucose-1-phosphate thymidylyltransferase, encoded by EC042_4166.
- dTDP-α-D-glucose => H2O + dTDP-4-dehydro-6-deoxy-α-D-glucopyranose in the cytosol. dTDP-glucose 4,6-dehydratase, encoded by EC042_4165.
Subsystem: dTDP-L-daunosamine biosynthesis

- dTTP + H+ + α-D-glucopyranose 1-phosphate => dTDP-α-D-glucose + diphosphate in the cytosol. glucose-1-phosphate thymidylyltransferase, encoded by EC042_4166.
- dTDP-α-D-glucose => H2O + dTDP-4-dehydro-6-deoxy-α-D-glucopyranose in the cytosol. dTDP-glucose 4,6-dehydratase, encoded by EC042_4165.
Subsystem: dTDP-3-acetamido-3,6-dideoxy-alpha-D-glucose biosynthesis

- dTTP + H+ + α-D-glucopyranose 1-phosphate => dTDP-α-D-glucose + diphosphate in the cytosol. glucose-1-phosphate thymidylyltransferase, encoded by EC042_4166.
- dTDP-α-D-glucose => H2O + dTDP-4-dehydro-6-deoxy-α-D-glucopyranose in the cytosol. dTDP-glucose 4,6-dehydratase, encoded by EC042_4165.
Subsystem: dTDP-3-acetamido-alpha-D-fucose biosynthesis

- dTTP + H+ + α-D-glucopyranose 1-phosphate => dTDP-α-D-glucose + diphosphate in the cytosol. glucose-1-phosphate thymidylyltransferase, encoded by EC042_4166.
- dTDP-α-D-glucose => H2O + dTDP-4-dehydro-6-deoxy-α-D-glucopyranose in the cytosol. dTDP-glucose 4,6-dehydratase, encoded by EC042_4165.
Subsystem: dTDP-L-mycarose biosynthesis

- dTTP + H+ + α-D-glucopyranose 1-phosphate => dTDP-α-D-glucose + diphosphate in the cytosol. glucose-1-phosphate thymidylyltransferase, encoded by EC042_4166.
- dTDP-α-D-glucose => H2O + dTDP-4-dehydro-6-deoxy-α-D-glucopyranose in the cytosol. dTDP-glucose 4,6-dehydratase, encoded by EC042_4165.
Subsystem: dTDP-N-acetylviosamine biosynthesis

- dTTP + H+ + α-D-glucopyranose 1-phosphate => dTDP-α-D-glucose + diphosphate in the cytosol. glucose-1-phosphate thymidylyltransferase, encoded by EC042_4166.
- dTDP-α-D-glucose => H2O + dTDP-4-dehydro-6-deoxy-α-D-glucopyranose in the cytosol. dTDP-glucose 4,6-dehydratase, encoded by EC042_4165.
Subsystem: dTDP-L-olivose biosynthesis

- ATP + dTMP => ADP + dTDP in the cytosol. thymidylate kinase, encoded by EC042_1168.
- ATP + dCMP => ADP + dCDP in the cytosol. cytidylate kinase, encoded by EC042_1000.
Subsystem: pyrimidine deoxyribonucleotide phosphorylation

- dUTP + H2O => H+ + dUMP + diphosphate in the cytosol. deoxyuridinetriphosphatase, encoded by EC042_3946.
- 5-hydroxy-CTP + H2O => 5-hydroxy-CMP + diphosphate + H+ in the cytosol. pyrimidine (deoxy)nucleoside triphosphate pyrophosphohydrolase, encoded by EC042_1924.
Subsystem: pyrimidine deoxyribonucleotides dephosphorylation

- a (3Z)-alk-3-enoyl-CoA <=> a (2E)-2-enoyl-CoA in the cytosol. enoyl-CoA hydratase-isomerase, encoded by (EC042_2581) or (EC042_4224).
Subsystem: fatty acid beta-oxidation III (unsaturated, odd number)

- a (2E)-2-enoyl-CoA + H2O => a 2,3,4-saturated (3S)-3-hydroxyacyl-CoA in the cytosol. enoyl-CoA hydratase-isomerase, encoded by (EC042_2581) or (EC042_4224).
- a 2,3,4-saturated (3S)-3-hydroxyacyl-CoA + NAD+ => NADH + a 2,3,4-saturated 3-oxoacyl-CoA + H+ in the cytosol. putative 3-hydroxyacyl-CoA dehydrogenase, encoded by (EC042_2581) or (EC042_4224).
Subsystem: methyl ketone biosynthesis (engineered)

- a (2E)-2-enoyl-CoA + H2O => a 2,3,4-saturated (3S)-3-hydroxyacyl-CoA in the cytosol. enoyl-CoA hydratase-isomerase, encoded by (EC042_2581) or (EC042_4224).
- a 2,3,4-saturated (3R)-3-hydroxyacyl-CoA <=> a 2,3,4-saturated (3S)-3-hydroxyacyl-CoA in the cytosol. fused 3-hydroxybutyryl-CoA epimerase and delta(3)-cis-delta(2)-trans-enoyl-CoA isomerase and enoyl-CoA hydratase; 3-hydroxyacyl-CoA dehydrogenase, encoded by (EC042_2581) or (EC042_4224).
Subsystem: unsaturated, even numbered fatty acid beta-oxidation

- L-serine + ATP + H+ => (L-seryl)adenylate + diphosphate in the cytosol. phosphopantetheinyltransferase component of enterobactin synthase, encoded by (EC042_0624) or (EC042_0620).
Subsystem: colibactin biosynthesis

- L-serine + ATP + H+ => (L-seryl)adenylate + diphosphate in the cytosol. phosphopantetheinyltransferase component of enterobactin synthase, encoded by (EC042_0624) or (EC042_0620).
Subsystem: shinorine biosynthesis

- long chain polyphosphate + H2O => long chain polyphosphate + phosphate in the cytosol. exopolyphosphatase, encoded by (EC042_2703) or (EC042_4156).
- ATP + long chain polyphosphate <=> ADP + long chain polyphosphate in the cytosol. polyphosphate kinase, component of RNA degradosome, encoded by EC042_2702.
Subsystem: polyphosphate metabolism

- riboflavin + ATP => FMN + ADP + H+ in the cytosol. bifunctional riboflavin kinase and FAD synthetase, encoded by EC042_0027.
- FMN + H+ + ATP <=> FAD + diphosphate in the cytosol. bifunctional riboflavin kinase and FAD synthetase, encoded by EC042_0027.
Subsystem: flavin biosynthesis IV (mammalian)

- riboflavin + ATP => FMN + ADP + H+ in the cytosol. bifunctional riboflavin kinase and FAD synthetase, encoded by EC042_0027.
- FMN + NAD(P)H + 2 H+ => FMNH2 + NAD(P)+ in the cytosol. sulfite reductase, alpha subunit, flavoprotein, encoded by (EC042_2959) or (EC042_1028) or (EC042_4222).
Subsystem: 5,6-dimethylbenzimidazole biosynthesis I (aerobic)

- a menaquinone [cytosol] + 2 H+ [cytosol] + formate [extracellular] => a menaquinol [cytosol] + CO2 [extracellular] + H+ [extracellular]. formate dehydrogenase (menaquinone), encoded by (EC042_1604) or (EC042_1608) or (EC042_4267) or (EC042_4266) or (EC042_1607) or (EC042_4268).
- nitrite + 6 a reduced [NrfB protein] + 8 H+ => 2 H2O + 6 an oxidized [NrfB protein] + ammonium in the extracellular. nitrite reductase, formate-dependent, penta-heme cytochrome c, encoded by EC042_4442.
Subsystem: formate to nitrite electron transfer

- a menaquinone [cytosol] + 2 H+ [cytosol] + formate [extracellular] => a menaquinol [cytosol] + CO2 [extracellular] + H+ [extracellular]. formate dehydrogenase (menaquinone), encoded by (EC042_1604) or (EC042_1608) or (EC042_4267) or (EC042_4266) or (EC042_1607) or (EC042_4268).
- trimethylamine N-oxide [extracellular] + H+ [extracellular] + a menaquinol [cytosol] => H2O [extracellular] + trimethylamine [extracellular] + a menaquinone [cytosol]. Trimethylamine-N-oxide reductase (menaquinone), encoded by (EC042_1072) or (EC042_1073).
Subsystem: formate to trimethylamine N-oxide electron transfer